MegaModel for ASV00192 from 2 GCFs (ModelSEED/ProjectNotebooks): Nucleotide Salvage Pathway
Organism: an organism or community that the file does not name
52 reactions and 32 genes.
The model file names no subsystems; reactions are grouped by the subsystem or pathway that their identifiers have in BiGG, VMH, KEGG or MetaCyc, so a group may be only a fragment of its pathway.

1. Adenylate Kinase (ADK1), EC 2.7.4.3
   AMP + ATP <-> 2 ADP  (cytosol)
   Genes: 553206.4.1073_17.peg

2. Adenylate Cyclase (ADNCYC), EC 4.6.1.1
   ATP -> 3,5-cyclic AMP(1-) + Diphosphate  (cytosol)
   Genes: g.2253.peg.1665 or g.2253.peg.1665

3. ADPribose Diphosphatase (ADPRDP), EC 3.6.1.13
   ADPribose + H2O -> alpha-D-Ribose 5-phosphate + AMP + 2 H+  (cytosol)
   Genes: g.2253.peg.403

4. AMP nucleosidase (AMPN), EC 3.2.2.4
   AMP + H2O -> Adenine + alpha-D-Ribose 5-phosphate  (cytosol)
   Genes: g.2253.peg.643

5. Adenine Phosphoribosyltransferase (ADPT), EC 2.4.2.7, 2.4.2.8
   5-Phospho-alpha-D-ribose 1-diphosphate + Adenine -> AMP + Diphosphate  (cytosol)
   Genes: g.2253.peg.748

6. Purine-Nucleoside Phosphorylase (Adenosine) (PUNP1), EC 2.4.2.1
   Adenosine + phosphate <-> Adenine + alpha-D-Ribose 1-phosphate  (cytosol)
   Genes: g.2253.peg.325

7. Purine-Nucleoside Phosphorylase (Deoxyadenosine) (PUNP2), EC 2.4.2.1
   2-deoxyadenosine + phosphate <-> 2-Deoxy-D-ribose 1-phosphate + Adenine  (cytosol)
   Genes: g.2253.peg.325

8. Deoxyuridine Phosphorylase (DURIPP), EC 2.4.2.1, 2.4.2.2, 2.4.2.3, 2.4.2.4
   Deoxyuridine + phosphate <-> 2-Deoxy-D-ribose 1-phosphate + uracil  (cytosol)
   Genes: g.2253.peg.325

9. Purine-Nucleoside Phosphorylase (Deoxyguanosine) (PUNP4), EC 2.4.2.1, 2.4.2.4
   Deoxyguanosine + phosphate <-> 2-Deoxy-D-ribose 1-phosphate + Guanine  (cytosol)
   Genes: g.2253.peg.325

10. Purine-Nucleoside Phosphorylase (Deoxyinosine) (PUNP6), EC 2.4.2.1, 2.4.2.4
   Deoxyinosine + phosphate <-> 2-Deoxy-D-ribose 1-phosphate + Hypoxanthine  (cytosol)
   Genes: g.2253.peg.325

11. Hypoxanthine Phosphoribosyltransferase (Hypoxanthine) (HXPRT), EC 2.4.2.8
   Hypoxanthine + 5-Phospho-alpha-D-ribose 1-diphosphate -> IMP + Diphosphate  (cytosol)
   Genes: g.2253.peg.1442

12. 5-Nucleotidase (IMP) (NTD11), EC 3.1.3.5, 3.1.3.99
   H2O + IMP -> Inosine + phosphate  (cytosol)
   Genes: g.2253.peg.1494 or g.2253.peg.424

13. Inosine hydrolase (INSH), EC 3.2.2.8
   H2O + Inosine -> Hypoxanthine + D-ribose  (cytosol)
   Genes: g.2253.peg.910 or g.2253.peg.460 or g.2253.peg.555

14. Purine-Nucleoside Phosphorylase (Inosine) (PUNP5), EC 2.4.2.1, 2.4.2.15
   Inosine + phosphate <-> Hypoxanthine + alpha-D-Ribose 1-phosphate  (cytosol)
   Genes: g.2253.peg.325

15. Purine-Nucleoside Phosphorylase (Guanosine) (PUNP3), EC 2.4.2.1, 2.4.2.15
   Guanosine + phosphate <-> Guanine + alpha-D-Ribose 1-phosphate  (cytosol)
   Genes: g.2253.peg.325

16. Guanine Phosphoribosyltransferase (GUAPRT), EC 2.4.2.22, 2.4.2.7, 2.4.2.8
   Guanine + 5-Phospho-alpha-D-ribose 1-diphosphate -> GMP + Diphosphate  (cytosol)
   Genes: g.2253.peg.1442 or g.2253.peg.747

17. Guanylate Kinase (GMP:ATP) (GK1), EC 2.7.4.8
   ATP + GMP <-> ADP + GDP  (cytosol)
   Genes: g.2253.peg.130 or g.2253.peg.130

18. 5-Nucleotidase (GMP) (NTD9), EC 3.1.3.5
   GMP + H2O -> Guanosine + phosphate  (cytosol)
   Genes: g.2253.peg.424 or g.2253.peg.1494

19. Purine-Nucleoside Phosphorylase (Xanthosine) (PUNP7), EC 2.4.2.-, 2.4.2.1
   phosphate + xanthosine <-> Xanthine + alpha-D-Ribose 1-phosphate  (cytosol)
   Genes: g.2253.peg.325

20. uracil phosphoribosyltransferase (UPPRT), EC 2.4.2.9
   5-Phospho-alpha-D-ribose 1-diphosphate + uracil -> Diphosphate + UMP  (cytosol)
   Genes: g.2253.peg.268 and (g.2253.peg.268 or g.2253.peg.1899)

21. 5-Nucleotidase (UMP) (NTD2), EC 3.1.3.5
   H2O + UMP -> Uridine + phosphate  (cytosol)
   Genes: g.2253.peg.424 or g.2253.peg.1494

22. UMP Kinase (UMPK), EC 2.7.4.14, 2.7.4.22, 2.7.4.4
   ATP + UMP <-> ADP + UDP  (cytosol)
   Genes: 553206.4.peg.1519

23. Cytidylate Kinase (CMP) (CYTK1), EC 2.7.4.14, 2.7.4.25
   ATP + CMP <-> CDP + ADP  (cytosol)
   Genes: g.2253.peg.1566

24. Nucleoside-Diphosphate Kinase (ATP:CDP) (NDPK3), EC 2.7.4.6
   ATP + CDP <-> ADP + CTP  (cytosol)
   Genes: g.2253.peg.894

25. Ribonucleoside-Diphosphate Reductase (CDP) (RNDR3), EC 1.17.4.1
   CDP + Reduced thioredoxin -> dCDP + H2O + Oxidized thioredoxin  (cytosol)
   Genes: (g.2253.peg.726 or g.2253.peg.1418) and (g.2253.peg.1103 or g.2253.peg.872) and (g.2253.peg.182 or g.2253.peg.1631)

26. Cytidylate Kinase (dCMP) (CYTK2), EC 2.7.4.13, 2.7.4.14, 2.7.4.25
   dCMP + ATP <-> dCDP + ADP  (cytosol)
   Genes: g.2253.peg.1566

27. Nucleoside-Diphosphate Kinase (ATP:dCDP) (NDPK7), EC 2.7.4.6
   ATP + dCDP <-> dCTP + ADP  (cytosol)
   Genes: g.2253.peg.894

28. Deoxyguanylate Kinase (dGMP:ATP) (DGK1), EC 2.7.4.12, 2.7.4.13, 2.7.4.8
   dGMP + ATP <-> dGDP + ADP  (cytosol)
   Genes: g.2253.peg.130 or g.2253.peg.130

29. Nucleoside-Diphosphate Kinase (ATP:dGDP) (NDPK5), EC 2.7.4.6
   ATP + dGDP <-> dGTP + ADP  (cytosol)
   Genes: g.2253.peg.894

30. Nucleoside-Diphosphate Kinase (ATP:GDP) (NDPK1), EC 2.7.4.6
   ATP + GDP <-> ADP + GTP  (cytosol)
   Genes: g.2253.peg.894

31. Nucleoside-Diphosphate Kinase (ATP:UDP) (NDPK2), EC 2.7.4.6
   UDP + ATP <-> ADP + UTP  (cytosol)
   Genes: 553206.4.1772_16.peg

32. Nicotinate-Nucleotide Adenylyltransferase (NNATr), EC 2.7.7.1, 2.7.7.18
   ATP + H+ + Nicotinate D-ribonucleotide -> Deamino-NAD+ + Diphosphate  (cytosol)
   Genes: 553206.4.1789.peg

33. 5-Nucleotidase (XMP) (NTD10), EC 3.1.3.5
   H2O + Xanthosine 5-phosphate -> xanthosine + phosphate  (cytosol)
   Genes: g.2253.peg.424 or g.2253.peg.1494

34. Xanthosine hydrolase (XTSNH), EC 3.2.2.8
   H2O + xanthosine -> D-ribose + Xanthine  (cytosol)
   Genes: g.2253.peg.460 or g.2253.peg.555 or g.2253.peg.910

35. 5-Nucleotidase (dCMP) (NTD3), EC 3.1.3.5, 3.1.3.89
   dCMP + H2O -> Deoxycytidine + phosphate  (cytosol)
   Genes: g.2253.peg.1494 or g.2253.peg.424

36. 5-Nucleotidase (CMP) (NTD4), EC 3.1.3.5, 3.1.3.91
   CMP + H2O -> Cytidine + phosphate  (cytosol)
   Genes: g.2253.peg.1494 or g.2253.peg.424

37. 5-Nucleotidase (dAMP) (NTD6), EC 3.1.3.5, 3.1.3.89
   dAMP(2-) + H2O -> 2-deoxyadenosine + phosphate  (cytosol)
   Genes: g.2253.peg.1494 or g.2253.peg.424

38. Deoxyadenosine Deaminase (DADA), EC 3.5.4.4
   2-deoxyadenosine + H2O + H+ -> Deoxyinosine + Ammonium  (cytosol)
   Genes: g.2253.peg.1147

39. 5-Nucleotidase (AMP) (NTD7), EC 3.1.3.5
   AMP + H2O -> Adenosine + phosphate  (cytosol)
   Genes: g.2253.peg.424 or g.2253.peg.1494

40. Adenosine Deaminase (ADA), EC 3.5.4.4
   Adenosine + H2O + H+ -> Inosine + Ammonium  (cytosol)
   Genes: g.2253.peg.1147

41. 5-Nucleotidase (dGMP) (NTD8), EC 3.1.3.5, 3.1.3.89
   dGMP + H2O -> Deoxyguanosine + phosphate  (cytosol)
   Genes: g.2253.peg.424 or g.2253.peg.1494

42. Ribonucleoside-Diphosphate Reductase (ADP) (RNDR1), EC 1.17.4.1
   ADP + Reduced thioredoxin -> dADP + H2O + Oxidized thioredoxin  (cytosol)
   Genes: (g.2253.peg.182 or g.2253.peg.1631) and (g.2253.peg.872 or g.2253.peg.1103) and (g.2253.peg.726 or g.2253.peg.1418)

43. Nucleoside-Diphosphate Kinase (ATP:dADP) (NDPK8), EC 2.7.4.6
   ATP + dADP <-> ADP + dATP  (cytosol)
   Genes: g.2253.peg.894

44. Ribonucleoside-Diphosphate Reductase (GDP) (RNDR2), EC 1.17.4.1
   GDP + Reduced thioredoxin -> dGDP + H2O + Oxidized thioredoxin  (cytosol)
   Genes: (g.2253.peg.1418 or g.2253.peg.726) and (g.2253.peg.1103 or g.2253.peg.872) and (g.2253.peg.182 or g.2253.peg.1631)

45. Ribonucleoside-Diphosphate Reductase (UDP) (RNDR4), EC 1.17.4.1
   Reduced thioredoxin + UDP -> dUDP + H2O + Oxidized thioredoxin  (cytosol)
   Genes: (g.2253.peg.1418 or g.2253.peg.726) and (g.2253.peg.872 or g.2253.peg.1103) and (g.2253.peg.182 or g.2253.peg.1631)

46. Nucleoside-Diphosphate Kinase (ATP:dUDP) (NDPK6), EC 2.7.4.6
   dUDP + ATP <-> ADP + dUTP  (cytosol)
   Genes: g.2253.peg.894

47. DUTP Diphosphatase (DUTPDP), EC 3.6.1.-, 3.6.1.23, 3.6.1.9
   dUTP + H2O -> dUMP + H+ + Diphosphate  (cytosol)
   Genes: g.2253.peg.306 or g.2253.peg.1458

48. 5-Nucleotidase (dUMP) (NTD1), EC 3.1.3.5, 3.1.3.89
   dUMP + H2O -> Deoxyuridine + phosphate  (cytosol)
   Genes: g.2253.peg.1494 or g.2253.peg.424

49. Thymidylate Synthase (TMDS), EC 2.1.1.45
   dUMP + 5,10-Methylenetetrahydrofolate -> 7,8-Dihydrofolate + dTMP  (cytosol)
   Genes: 553206.4.1104_20.peg

50. DTMP Kinase (DTMPK), EC 2.7.4.12, 2.7.4.13, 2.7.4.9
   dTMP + ATP -> dTDP + ADP  (cytosol)
   Genes: g.2253.peg.986

51. Nucleoside-Diphosphate Kinase (ATP:dTDP) (NDPK4), EC 2.7.4.6
   ATP + dTDP <-> ADP + dTTP  (cytosol)
   Genes: g.2253.peg.894

52. 5-Nucleotidase (dTMP) (NTD5), EC 3.1.3.35, 3.1.3.5, 3.1.3.89
   dTMP + H2O -> Thymidine + phosphate  (cytosol)
   Genes: g.2253.peg.424 or g.2253.peg.1494

Genes: g.2253.peg.1147, 553206.4.1073_17.peg, g.2253.peg.1665, g.2253.peg.403, g.2253.peg.748, g.2253.peg.643, g.2253.peg.1566, g.2253.peg.130, g.2253.peg.986, g.2253.peg.325, g.2253.peg.306, g.2253.peg.1458, g.2253.peg.1442, g.2253.peg.747, g.2253.peg.910, g.2253.peg.460, g.2253.peg.555, g.2253.peg.894, 553206.4.1772_16.peg, 553206.4.1789.peg, g.2253.peg.1494, g.2253.peg.424, g.2253.peg.182, g.2253.peg.1631, g.2253.peg.872, g.2253.peg.1103, g.2253.peg.726, g.2253.peg.1418, 553206.4.1104_20.peg, 553206.4.peg.1519, g.2253.peg.268, g.2253.peg.1899